AGORA2 Enterococcus faecalis Pan7: Pyruvate metabolism
Organism: Enterococcus faecalis Pan7
17 reactions and 22 genes.

reaction | equation | compartment | EC | gene rule | PMID
ACALD: acetaldehyde dehydrogenase (acetylating) | Acetaldehyde + CoA + NAD+ ⇌ Acetyl-CoA + H+ + NADH | cytosol | 1.2.1.10 | UMQ_RS11310 or UMQ_RS07925 | -
ACCOACL: Acetyl-CoA:carbon-dioxide ligase (ADP-forming) | Acetyl-CoA + Carboxybiotin-carboxyl-carrier protein → Holocarboxylase (biotin covalent bound to Lys residue of apoC) + Malonyl-CoA | cytosol | 6.4.1.2 | UMQ_RS15930 and UMQ_RS15925 | -
POR4: Pyruvate-flavodoxin oxidoreductase (EC 1.2.7.-) | Acetyl-CoA + CO2 + Reduced ferredoxin ⇌ CoA + Oxidized ferredoxin + H+ + Pyruvate | cytosol | 1.2.7.1 | UMQ_RS14695 or UMQ_RS13205 | -
PFL: pyruvate formate lyase | CoA + Pyruvate → Acetyl-CoA + Formate | cytosol | 2.3.1.54 | UMQ_RS11255 or UMQ_RS11250 | -
PTAr: phosphotransacetylase | Acetyl-CoA + phosphate ⇌ Acetyl phosphate + CoA | cytosol | 2.3.1.8 | UMQ_RS08170 | -
ACKr: acetate kinase | Acetate + ATP ⇌ Acetyl phosphate + ADP | cytosol | 2.7.2.1 | UMQ_RS12655 | -
ALCD19: alcohol dehydrogenase (glycerol) | D-Glyceraldehyde + H+ + NADH ⇌ Glycerol + NAD+ | cytosol | 1.1.1.1 | UMQ_RS07925 or UMQ_RS11355 | -
ALCD4: alcohol dehydrogenase (butanol) | butanol + NAD+ ⇌ Butanal + H+ + NADH | cytosol | 1.1.1.- | UMQ_RS04805 and unknown gene | -
DHAPT: Dihydroxyacetone phosphotransferase | glycerone + Phosphoenolpyruvate → Dihydroxyacetone phosphate + Pyruvate | cytosol | 2.7.1.121 | UMQ_RS10320 or UMQ_RS10320 or UMQ_RS10330 or UMQ_RS10325 | -
MGSA: Methylglyoxal Synthase | Dihydroxyacetone phosphate → methylglyoxal + phosphate | cytosol | 4.2.3.3 | UMQ_RS08120 | -
LGTHL: Lactoylglutathione Lyase | Reduced glutathione + methylglyoxal → (R)-S-lactoylglutathionate(1-) | cytosol | 4.4.1.5 | UMQ_RS09220 | -
GLYOX: Hydroxyacylglutathione Hydrolase | H2O + (R)-S-lactoylglutathionate(1-) → Reduced glutathione + H+ + D-lactate | cytosol | 3.1.2.6 | UMQ_RS14310 | -
LCADi: Lactaldehyde Dehydrogenase | H2O + (S)-lactaldehyde + NAD+ → 2 H+ + L-lactate + NADH | cytosol | 1.2.1.22 | UMQ_RS05085 | -
L_LACD: L-Lactate dehydrogenase, irreversible | 2 Ferricytochrome c + L-lactate → 2 Ferrocytochrome C + 2 H+ + Pyruvate | cytosol | - | UMQ_RS06705 or UMQ_RS05090 | -
L_LACD2: L-Lactate dehydrogenase (ubiquinone) | L-lactate + Ubiquinone-8 → Pyruvate + Ubiquinol-8 | cytosol | 1.1.2.3 | UMQ_RS06705 or UMQ_RS05090 | -
L_LACD3: L-Lactate dehydrogenase (menaquinone) | L-lactate + Menaquinone 8 → Menaquinol 8 + Pyruvate | cytosol | 1.1.2.3 | UMQ_RS05090 or UMQ_RS06705 | -
ME2: Malic Enzyme (NADP) | L-malate + NADP+ → CO2 + NADPH + Pyruvate | cytosol | 1.1.1.40 | UMQ_RS09525 | -

Genes: UMQ_RS11310, UMQ_RS07925, UMQ_RS15930, UMQ_RS15925, UMQ_RS12655, UMQ_RS11355, UMQ_RS04805, UMQ_RS10320, UMQ_RS10330, UMQ_RS10325, UMQ_RS14310, UMQ_RS05085, UMQ_RS09220, UMQ_RS06705, UMQ_RS05090, UMQ_RS09525, UMQ_RS08120, UMQ_RS11255, UMQ_RS11250, UMQ_RS14695, UMQ_RS13205, UMQ_RS08170